# Peptidoglycan biosynthesis - Agrobacterium pusense IRBG74
KEGG pathway rir00550
Organism: Agrobacterium pusense IRBG74 (Prokaryotes > Bacteria > Alphaproteobacteria > Agrobacterium)
Genes are placed on KEGG's reference pathway by orthology. The organism may not use every step.
Class: Metabolism > Glycan biosynthesis and metabolism

Peptidoglycan is a macromolecule made of long aminosugar strands cross-linked by short peptides. It forms the cell wall in bacteria surrounding the cytoplasmic membrane. The glycan strands are typically comprised of repeating N-acetylglucosamine (GlcNAc) and N-acetylmuramic acid (MurNAc) disaccharides. Each MurNAc is linked to a peptide of three to five amino acid residues. Disaccharide subunits are first assembled on the cytoplasmic side of the bacterial membrane on a polyisoprenoid anchor (lipid I and II). Polymerization of disaccharide subunits by transglycosylases and cross-linking of glycan strands by transpeptidases occur on the other side of the membrane. Bacterial cell wall biosynthesis inhibitors form a major class of antibiotics.

Reactions
- UDP-N-acetyl-alpha-D-glucosamine => UDP-N-acetyl-3-(1-carboxyvinyl)-D-glucosamine. Phosphoenolpyruvate + UDP-N-acetyl-alpha-D-glucosamine <=> UDP-N-acetyl-3-(1-carboxyvinyl)-D-glucosamine + Orthophosphate (R00660, EC 2.5.1.7). Catalysed by UDP-N-acetylglucosamine 1-carboxyvinyltransferase: murA (BN877_I0516).
- UDP-N-acetyl-3-(1-carboxyvinyl)-D-glucosamine => UDP-N-acetylmuramate. UDP-N-acetylmuramate + NAD+ <=> UDP-N-acetyl-3-(1-carboxyvinyl)-D-glucosamine + NADH + H+ (R03191, EC 1.3.1.98). Catalysed by UDP-N-acetylmuramate dehydrogenase: murB (BN877_I2167).
- UDP-N-acetylmuramate => UDP-N-acetylmuramoyl-L-alanine. ATP + UDP-N-acetylmuramate + L-Alanine <=> ADP + Orthophosphate + UDP-N-acetylmuramoyl-L-alanine (R03193, EC 6.3.2.8). Catalysed by UDP-N-acetylmuramate--alanine ligase: murC (BN877_I2168).
- UDP-N-acetylmuramoyl-L-alanine => UDP-N-acetylmuramoyl-L-alanyl-D-glutamate. ATP + UDP-N-acetylmuramoyl-L-alanine + D-Glutamate <=> ADP + Orthophosphate + UDP-N-acetylmuramoyl-L-alanyl-D-glutamate (R02783, EC 6.3.2.9). Catalysed by UDP-N-acetylmuramoylalanine--D-glutamate ligase: murD (BN877_I2171).
- UDP-N-acetylmuramoyl-L-alanyl-gamma-D-glutamyl-L-lysine + D-Alanyl-D-alanine => UDPMurNAc(oyl-L-Ala-D-gamma-Glu-L-Lys-D-Ala-D-Ala). ATP + UDP-N-acetylmuramoyl-L-alanyl-gamma-D-glutamyl-L-lysine + D-Alanyl-D-alanine <=> ADP + Orthophosphate + UDPMurNAc(oyl-L-Ala-D-gamma-Glu-L-Lys-D-Ala-D-Ala) (R04573, EC 6.3.2.10). Catalysed by UDP-N-acetylmuramoyl-tripeptide--D-alanyl-D-alanine ligase: BN877_I2173.
- UDPMurNAc(oyl-L-Ala-D-gamma-Glu-L-Lys-D-Ala-D-Ala) + di-trans,poly-cis-Undecaprenyl phosphate => MurAc(oyl-L-Ala-D-gamma-Glu-L-Lys-D-Ala-D-Ala)-diphospho-undecaprenol. UDPMurNAc(oyl-L-Ala-D-gamma-Glu-L-Lys-D-Ala-D-Ala) + di-trans,poly-cis-Undecaprenyl phosphate <=> UMP + MurAc(oyl-L-Ala-D-gamma-Glu-L-Lys-D-Ala-D-Ala)-diphospho-undecaprenol (R05629, EC 2.7.8.13). Catalysed by phospho-N-acetylmuramoyl-pentapeptide-transferase: mraY (BN877_I2172).
- MurAc(oyl-L-Ala-D-gamma-Glu-L-Lys-D-Ala-D-Ala)-diphospho-undecaprenol => Undecaprenyl-diphospho-N-acetylmuramoyl-(N-acetylglucosamine)-L-alanyl-gamma-D-glutamyl-L-lysyl-D-alanyl-D-alanine. MurAc(oyl-L-Ala-D-gamma-Glu-L-Lys-D-Ala-D-Ala)-diphospho-undecaprenol + UDP-N-acetyl-alpha-D-glucosamine <=> Undecaprenyl-diphospho-N-acetylmuramoyl-(N-acetylglucosamine)-L-alanyl-gamma-D-glutamyl-L-lysyl-D-alanyl-D-alanine + UDP (R05662, EC 2.4.1.227). Catalysed by UDP-N-acetylglucosamine--N-acetylmuramyl-(pentapeptide) pyrophosphoryl-undecaprenol N-acetylglucosamine transferase: murG (BN877_I2169).
- UDP-N-acetylmuramoyl-L-alanyl-D-glutamate => UDP-N-acetylmuramoyl-L-alanyl-gamma-D-glutamyl-meso-2,6-diaminopimelate. ATP + UDP-N-acetylmuramoyl-L-alanyl-D-glutamate + meso-2,6-Diaminoheptanedioate <=> ADP + Orthophosphate + UDP-N-acetylmuramoyl-L-alanyl-gamma-D-glutamyl-meso-2,6-diaminopimelate (R02788, EC 6.3.2.13). Catalysed by UDP-N-acetylmuramoyl-L-alanyl-D-glutamate--2,6-diaminopimelate ligase: murE (BN877_I2174).
- UDP-N-acetylmuramoyl-L-alanyl-gamma-D-glutamyl-meso-2,6-diaminopimelate + D-Alanyl-D-alanine => UDP-N-acetylmuramoyl-L-alanyl-D-glutamyl-6-carboxy-L-lysyl-D-alanyl-D-alanine. ATP + UDP-N-acetylmuramoyl-L-alanyl-gamma-D-glutamyl-meso-2,6-diaminopimelate + D-Alanyl-D-alanine <=> ADP + Orthophosphate + UDP-N-acetylmuramoyl-L-alanyl-D-glutamyl-6-carboxy-L-lysyl-D-alanyl-D-alanine (R04617, EC 6.3.2.10). Catalysed by UDP-N-acetylmuramoyl-tripeptide--D-alanyl-D-alanine ligase: BN877_I2173.
- UDP-N-acetylmuramoyl-L-alanyl-D-glutamyl-6-carboxy-L-lysyl-D-alanyl-D-alanine + di-trans,poly-cis-Undecaprenyl phosphate => Undecaprenyl-diphospho-N-acetylmuramoyl-L-alanyl-D-glutamyl-meso-2,6-diaminopimeloyl-D-alanyl-D-alanine. UDP-N-acetylmuramoyl-L-alanyl-D-glutamyl-6-carboxy-L-lysyl-D-alanyl-D-alanine + di-trans,poly-cis-Undecaprenyl phosphate <=> UMP + Undecaprenyl-diphospho-N-acetylmuramoyl-L-alanyl-D-glutamyl-meso-2,6-diaminopimeloyl-D-alanyl-D-alanine (R05630, EC 2.7.8.13). Catalysed by phospho-N-acetylmuramoyl-pentapeptide-transferase: mraY.
- Undecaprenyl-diphospho-N-acetylmuramoyl-L-alanyl-D-glutamyl-meso-2,6-diaminopimeloyl-D-alanyl-D-alanine => Undecaprenyl-diphospho-N-acetylmuramoyl-(N-acetylglucosamine)-L-alanyl-D-glutamyl-meso-2,6-diaminopimeloyl-D-alanyl-D-alanine. Undecaprenyl-diphospho-N-acetylmuramoyl-L-alanyl-D-glutamyl-meso-2,6-diaminopimeloyl-D-alanyl-D-alanine + UDP-N-acetyl-alpha-D-glucosamine <=> Undecaprenyl-diphospho-N-acetylmuramoyl-(N-acetylglucosamine)-L-alanyl-D-glutamyl-meso-2,6-diaminopimeloyl-D-alanyl-D-alanine + UDP (R05032, EC 2.4.1.227). Catalysed by UDP-N-acetylglucosamine--N-acetylmuramyl-(pentapeptide) pyrophosphoryl-undecaprenol N-acetylglucosamine transferase: murG.
- UDP-N-acetyl-3-(1-carboxyvinyl)-D-glucosamine => UDP-N-acetylmuramate. UDP-N-acetylmuramate + NADP+ <=> UDP-N-acetyl-3-(1-carboxyvinyl)-D-glucosamine + NADPH + H+ (R03192, EC 1.3.1.98). Catalysed by UDP-N-acetylmuramate dehydrogenase: murB.
- D-Alanine <=> D-Alanyl-D-alanine. ATP + 2 D-Alanine <=> ADP + Orthophosphate + D-Alanyl-D-alanine (R01150, EC 6.3.2.4). Catalysed by D-alanine-D-alanine ligase: ddl (BN877_I2165).
- trans,trans-Farnesyl diphosphate => di-trans,poly-cis-Undecaprenyl diphosphate. trans,trans-Farnesyl diphosphate + 8 Isopentenyl diphosphate <=> di-trans,poly-cis-Undecaprenyl diphosphate + 8 Diphosphate (R06447, EC 2.5.1.31). Catalysed by undecaprenyl diphosphate synthase: ispU (BN877_I1364).
- di-trans,poly-cis-Undecaprenyl diphosphate => di-trans,poly-cis-Undecaprenyl phosphate. di-trans,poly-cis-Undecaprenyl diphosphate + H2O <=> di-trans,poly-cis-Undecaprenyl phosphate + Orthophosphate (R05627, EC 3.6.1.27). Catalysed by undecaprenyl-diphosphatase: bacA1 (BN877_I0293), bacA2 (BN877_I0982).

Other genes on the map
- BN877_I0099: Penicillin-binding protein, 1A family [K05366; EC 2.4.99.28, 3.4.16.4]
- BN877_I0919: putative penicillin-binding protein (mrcA-like) [K05366; EC 2.4.99.28, 3.4.16.4]
- BN877_I1054: Cell division protein FtsI/penicillin-binding protein 2 [K03587; EC 3.4.16.4]
- BN877_I1323: putative membrane carboxypeptidase/penicillin-binding protein; putative exported protein [K05366; EC 2.4.99.28, 3.4.16.4]
- BN877_I1466: putative Serine-type D-Ala-D-Ala carboxypeptidase [K07258; EC 3.4.16.4]
- ftsW (BN877_I2170): essential cell division protein (stabilizes FtsZ ring) [K03588; EC 2.4.99.28]
- ftsI (BN877_I2175): division-specific transpeptidase, penicillin-binding protein [K03587; EC 3.4.16.4]
- BN877_I2407: D-alanyl-D-alanine carboxypeptidase [K07258; EC 3.4.16.4]
- mtgA (BN877_I2805): Monofunctional biosynthetic peptidoglycan transglycosylase (Monofunctional TGase) [K03814; EC 2.4.99.28]
- pbpC (BN877_II0643): Penicillin-binding protein 1C (PBP-1C) [K05367; EC 2.4.99.28]

Compounds on the reference map, across all species
UDP-N-acetyl-alpha-D-glucosamine; D-Alanine; trans,trans-Farnesyl diphosphate; UDP-N-acetylmuramoyl-L-alanyl-D-glutamate; D-Alanyl-D-alanine; UDP-N-acetylmuramate; UDP-N-acetylmuramoyl-L-alanine; di-trans,poly-cis-Undecaprenyl diphosphate; UDP-N-acetyl-3-(1-carboxyvinyl)-D-glucosamine; UDPMurNAc(oyl-L-Ala-D-gamma-Glu-L-Lys-D-Ala-D-Ala); MurAc(oyl-L-Ala-D-gamma-Glu-L-Lys-D-Ala-D-Ala)-diphospho-undecaprenol; UDP-N-acetylmuramoyl-L-alanyl-gamma-D-glutamyl-meso-2,6-diaminopimelate; UDP-N-acetylmuramoyl-L-alanyl-D-glutamyl-6-carboxy-L-lysyl-D-alanyl-D-alanine; UDP-N-acetylmuramoyl-L-alanyl-gamma-D-glutamyl-L-lysine; Undecaprenyl-diphospho-N-acetylmuramoyl-(N-acetylglucosamine)-L-alanyl-gamma-D-glutamyl-L-lysyl-D-alanyl-D-alanine; Undecaprenyl-diphospho-N-acetylmuramoyl-(N-acetylglucosamine)-L-alanyl-D-isoglutaminyl-L-lysyl-D-alanyl-D-alanine; Undecaprenyl-diphospho-N-acetylmuramoyl-(N-acetylglucosamine)-L-alanyl-D-isoglutaminyl-L-lysyl-(glycyl)5-D-alanyl-D-alanine; Crosslinked peptidoglycan; Undecaprenyl-diphospho-N-acetylmuramoyl-L-alanyl-D-glutamyl-meso-2,6-diaminopimeloyl-D-alanyl-D-alanine; Undecaprenyl-diphospho-N-acetylmuramoyl-(N-acetylglucosamine)-L-alanyl-D-glutamyl-meso-2,6-diaminopimeloyl-D-alanyl-D-alanine; Undecaprenyl-diphospho-N-acetylmuramoyl-(N-acetylglucosamine)-L-alanyl-D-isoglutaminyl-L-lysyl-(glycyl)-D-alanyl-D-alanine; Undecaprenyl-diphospho-N-acetylmuramoyl-(N-acetylglucosamine)-L-alanyl-D-isoglutaminyl-L-lysyl-(glycyl)3-D-alanyl-D-alanine; Undecaprenyl-diphospho-N-acetylmuramoyl-(N-acetylglucosamine)-L-alanyl-gamma-D-glutamyl-L-lysyl-(L-alanyl-L-alanyl)-D-alanyl-D-alanine; Undecaprenyl-diphospho-N-acetylmuramoyl-(N-acetylglucosamine)-L-alanyl-gamma-D-glutamyl-L-lysyl-(L-alanyl)-D-alanyl-D-alanine; di-trans,poly-cis-Undecaprenyl phosphate; di-trans,poly-cis-Undecaprenol; UDP-N-acetyl-alpha-D-muramoyl-L-alanyl-L-glutamate

Related pathways
- D-Amino acid metabolism; Amino sugar and nucleotide sugar metabolism; Terpenoid backbone biosynthesis
